Terpenoid backbone biosynthesis in Succiniclasticum ruminis DSM 9236
Subsystem of AGORA2 Succiniclasticum ruminis DSM 9236, a genome-scale metabolic model of Succiniclasticum ruminis DSM 9236, version 2.01. It holds 8 reactions and 6 genes.

- Glyceraldehyde 3-phosphate + H+ + Pyruvate => CO2 + 1-deoxy-D-xylulose 5-phosphate in the cytosol. 1-deoxy-D-xylulose 5-phosphate synthase (EC 4.1.3.37), encoded by BM159_RS07530.
- 1-deoxy-D-xylulose 5-phosphate + H+ + NADPH <=> 2-C-methyl-D-erythritol 4-phosphate + NADP+ in the cytosol. 1-deoxy-D-xylulose reductoisomerase, reversible (EC 1.1.1.267), encoded by BM159_RS02345.
- 2-C-methyl-D-erythritol 4-phosphate + CTP + H+ => 4-(cytidine 5-diphospho)-2-C-methyl-D-erythritol + Diphosphate in the cytosol. 2-C-methyl-D-erythritol 4-phosphate cytidylyltransferase (EC 2.7.7.60), encoded by BM159_RS00540.
- 4-(cytidine 5-diphospho)-2-C-methyl-D-erythritol + ATP => 2-phospho-4-(cytidine 5-diphospho)-2-C-methyl-D-erythritol + ADP + H+ in the cytosol. 4-(cytidine 5-diphospho)-2-C-methyl-D-erythritol kinase (EC 2.7.1.148), encoded by BM159_RS08090.
- 2-phospho-4-(cytidine 5-diphospho)-2-C-methyl-D-erythritol => 2-C-methyl-D-erythritol 2,4-cyclodiphosphate + CMP in the cytosol. 2-C-methyl-D-erythritol 2,4-cyclodiphosphate synthase (EC 4.6.1.12), encoded by BM159_RS00535.
- 2-C-methyl-D-erythritol 2,4-cyclodiphosphate + NADH => 1-hydroxy-2-methyl-2-(E)-butenyl 4-diphosphate + H2O + NAD+ in the cytosol. 2C-methyl-D-erythritol 2,4 cyclodiphosphate dehydratase (EC 1.17.7.1), encoded by BM159_RS02355.
- 1-hydroxy-2-methyl-2-(E)-butenyl 4-diphosphate + H+ + NADH => Dimethylallyl diphosphate + H2O + NAD+ in the cytosol. 1-hydroxy-2-methyl-2-(E)-butenyl 4-diphosphate reductase (dmpp) (EC 1.17.1.2), no gene assigned.
- all-trans-Heptaprenyl diphosphate + Isopentenyl diphosphate => all-trans-Octaprenyl diphosphate + Diphosphate in the cytosol. all-trans-Heptaprenyltransferase (EC 2.5.1.90), no gene assigned.

Genes: BM159_RS08090, BM159_RS02345, BM159_RS07530, BM159_RS02355, BM159_RS00535, BM159_RS00540